Generic genome-scale metabolic model of Homo sapiens (saracardoso/Metabolic_Models): Histidine metabolism
Organism: Homo sapiens
14 reactions and 42 genes.

1. HMR_4428, EC 4.1.1.22, 4.1.1.28
   H+ + histidine => CO2 + histamine  (cytosol)
   Genes: DDC or HDC
   Evidence: PMID 11513473, 6778871

2. HMR_4429, EC 2.1.1.8
   histamine + SAM => H+ + N-methylhistamine + SAH  (cytosol)
   Genes: HNMT

3. HMR_4430, EC 1.4.3.4
   H2O + N-methylhistamine + O2 => H+ + H2O2 + methylimidazole-acetaldehyde + NH3  (cytosol)
   Genes: AOC1 or MAOB or AOC3 or AOC2 or MAOA

4. HMR_4431, EC 1.2.1.5
   H2O + methylimidazole-acetaldehyde + NAD+ => 2 H+ + methylimidazoleacetic acid + NADH  (cytosol)
   Genes: ALDH3B1 or ALDH3A1 or ALDH3B2 or ALDH1A3

5. HMR_8783, EC 1.4.3.6, 1.4.3.21, 1.4.3.22
   H2O + histamine + O2 => H+ + H2O2 + imidazole-4-acetaldehyde + NH3  (cytosol)
   Genes: AOC1 or AOC3 or AOC2

6. HMR_8784, EC 1.2.1.3
   H2O + imidazole-4-acetaldehyde + NAD+ => 2 H+ + imidazole-4-acetate + NADH  (cytosol)
   Genes: ALDH3A2 or ALDH2 or ALDH1B1 or ALDH9A1 or ALDH7A1

7. HMR_4437, EC 4.3.1.3
   histidine => H+ + NH3 + urocanate  (cytosol)
   Genes: HAL
   Evidence: PMID 9432011

8. HMR_4712, EC 4.2.1.49
   H2O + urocanate => 4-imidazolone-5-propanoate  (cytosol)
   Genes: UROC1
   Evidence: PMID 14702039

9. HMR_4660, EC 3.5.2.7
   4-imidazolone-5-propanoate + H2O => H+ + N-formimino-L-glutamate  (cytosol)
   Genes: AMDHD1
   Evidence: PMID 13739526, 13914653

10. HMR_4658, EC 2.1.2.5
   5-formiminotetrahydrofolate + glutamate <=> H+ + N-formimino-L-glutamate + THF  (cytosol)
   Genes: FTCD
   Evidence: PMID 10773664, 13672973, 14697341, 15272307, 7050870, 9677387

11. Formation of Methyl-Histidine (3MHISc), EC 2.1.1.-
   histidine + SAM <=> H+ + SAH + 3-Methylhistidine  (cytosol)
   Evidence: PMID 21962087

12. Formation of Homocarnosine (HMCARNc), EC 6.3.2.11
   4-aminobutyrate + ATP + histidine <=> AMP + H+ + PPi + Homocarnosine  (cytosol)
   Evidence: PMID 21962087

13. HMR_5338, EC 2.3.1.199
   acetyl-CoA + S-[2-carboxy-1-(1H-imidazol-4-yl)ethyl]-L-cysteine => CoA + H+ + N-acetyl-S-[2-carboxy-1-(1H-imidazol-4-yl)ethyl]-L-cysteine  (cytosol)
   Genes: ELOVL5 or ELOVL1 or ELOVL4 or ELOVL3 or ELOVL7 or ELOVL6 or ELOVL2
   Evidence: PMID 8898873, 11669511

14. HMR_5339, EC 3.5.1.-
   H2O + N-acetyl-S-[2-carboxy-1-(1H-imidazol-4-yl)ethyl]-L-cysteine <=> acetate + S-[2-carboxy-1-(1H-imidazol-4-yl)ethyl]-L-cysteine  (cytosol)
   Genes: SIRT2 or SIRT6 or ACER3 or SIRT1 or SIRT5 or OARD1 or ACY3 or MACROD1 or NAAA or SIRT3 or NTAQ1 or NTAN1 or MACROD2 or SIRT7
   Evidence: PMID 11669511, 8898873